One subsystem of Escherichia coli str. K-12 substr. MG1655 merged with RP_model_1_1 (brsynth/rptools), a genome-scale metabolic model of Escherichia coli K-12: 4 reactions and 4 genes.
The model file names no subsystems; reactions are grouped by the subsystem or pathway that their identifiers have in BiGG, VMH, KEGG or MetaCyc, so a group may be only a fragment of its pathway.

- H(+) + ADP + thioredoxin => thioredoxin disulfide + H2O + dADP in the cytoplasm. R26362FF0 (EC 1.17.4.1), encoded by (RIR1_ECOLI and RIR2_ECOLI and THIO2_ECOLI) or (RIR1_ECOLI and RIR2_ECOLI and THIO_ECOLI). KEGG R02017; MetaNetX MNXR104060.
- H(+) + UDP + thioredoxin => thioredoxin disulfide + H2O + dUDP in the cytoplasm. R784301B1 (EC 1.17.4.1), encoded by (RIR1_ECOLI and RIR2_ECOLI and THIO2_ECOLI) or (RIR1_ECOLI and RIR2_ECOLI and THIO_ECOLI). KEGG R02018; MetaNetX MNXR104066.
- H(+) + CDP + thioredoxin => thioredoxin disulfide + H2O + dCDP in the cytoplasm. R7F408F74 (EC 1.17.4.1, 1.17.4.2), encoded by (RIR1_ECOLI and RIR2_ECOLI and THIO2_ECOLI) or (RIR1_ECOLI and RIR2_ECOLI and THIO_ECOLI). KEGG R02024; MetaNetX MNXR104064.
- H(+) + GDP + thioredoxin => thioredoxin disulfide + H2O + dGDP in the cytoplasm. RA88B6AA (EC 1.17.4.1), encoded by (RIR1_ECOLI and RIR2_ECOLI and THIO2_ECOLI) or (RIR1_ECOLI and RIR2_ECOLI and THIO_ECOLI). KEGG R02019; MetaNetX MNXR104062.

Genes: RIR1_ECOLI, RIR2_ECOLI, THIO2_ECOLI, THIO_ECOLI

Subsystem: seed:Ribonucleotide reduction/ATP to dATP